Reactions with no subsystem in Alistipes sp. CAG:435 (part 2 of 2)
Subsystem of 1262695.0 (lanl/friendlyNets), a genome-scale metabolic model of Alistipes sp. CAG:435. It holds 203 reactions and 156 genes.

94. methionyl aminopeptidase (rxn12640_c0)
   ala-L-glu-L + H2O ⇌ L-Glutamate + L-Alanine  (cytosol)
   Genes: CDD19908.1

95. methionyl aminopeptidase (rxn12644_c0)
   ala-L-Thr-L + H2O ⇌ L-Threonine + L-Alanine  (cytosol)
   Genes: CDD19908.1

96. aminopeptidase (rxn12639_c0), EC 3.4.13.18
   Ala-Gln + H2O ⇌ L-Alanine + L-Glutamine  (cytosol)
   Genes: CDD19908.1

97. aminopeptidase (rxn12633_c0), EC 3.4.13.18
   ala-L-asp-L + H2O ⇌ L-Alanine + L-Aspartate  (cytosol)
   Genes: CDD19908.1

98. aminopeptidase (rxn12642_c0), EC 3.4.13.18
   Ala-His + H2O ⇌ L-Alanine + L-Histidine  (cytosol)
   Genes: CDD19908.1

99. methionyl aminopeptidase (rxn12636_c0)
   met-L-ala-L + H2O + H+ ⇌ L-Alanine + L-Methionine  (cytosol)
   Genes: CDD19908.1

100. L-methionine:thioredoxin-disulfide S-oxidoreductase [L-methionine (R)-S-oxide-forming] (rxn07439_c0), EC 1.8.4.14
   H2O + L-Methionine + trdox ⇌ L-Methionine (R)-S-oxide + trdrd  (cytosol)
   Genes: CDD16084.1

101. hydrogen peroxide reductase (thioredoxin) (rxn09296_c0), EC 1.11.1.-
   H2O2 + trdrd → 2 H2O + trdox  (cytosol)
   Genes: CDD15987.1

102. aminopeptidase (rxn12635_c0), EC 3.4.13.18
   Gly-Met + H2O ⇌ Glycine + L-Methionine  (cytosol)
   Genes: CDD19908.1

103. Gly-Leu aminopeptidase (rxn12845_c0), EC 3.4.11.2
   Gly-Leu + H2O ⇌ Glycine + L-Leucine  (cytosol)
   Genes: CDD19908.1

104. methionyl aminopeptidase (rxn12645_c0)
   gly-asn-L + H2O ⇌ Glycine + L-Asparagine  (cytosol)
   Genes: CDD19908.1

105. isohexadecanoyl-phosphatidate cytidylyltransferase (rxn10225_c0), EC 2.7.7.41
   CTP + 1,2-diisohexadecanoyl-sn-glycerol 3-phosphate → PPi + H+ + CDP-1,2-diisohexadecanoylglycerol  (cytosol)
   Genes: CDD19323.1

106. Lactose galactohydrolase (rxn00816_c0), EC 3.2.1.108, 3.2.1.23
   LACT + H2O ⇌ Galactose + D-Glucose  (cytosol)
   Genes: CDD19219.1 or CDD16758.1 or CDD15750.1 or CDD19735.1 or CDD15605.1 or CDD17424.1

107. Maltodextrin glucosidase (maltopentaose) (rxn08934_c0)
   Maltopentaose + H2O ⇌ Maltotetraose + D-Glucose  (cytosol)
   Genes: CDD15266.1

108. Maltodextrin glucosidase (maltohexaose) (rxn08935_c0)
   H2O + Maltohexaose ⇌ D-Glucose + Maltopentaose  (cytosol)
   Genes: CDD15266.1

109. Amylomaltase (maltohexaose) (rxn08129_c0), EC 2.4.1.25
   Maltose + Maltohexaose ⇌ Maltoheptaose + D-Glucose  (cytosol)
   Genes: CDD18907.1

110. Maltodextrin phosphorylase (maltopentaose) (rxn08941_c0)
   Phosphate + Maltopentaose ⇌ Glucose-1-phosphate + Maltotetraose  (cytosol)
   Genes: CDD19425.1

111. 1,4-alpha-glucan-branching enzyme (rxn05740_c0)
   Glycogen + Phosphate ⇌ glycogen(n-1) + Glucose-1-phosphate  (cytosol)
   Genes: CDD19425.1

112. Maltodextrin phosphorylase (maltohexaose) (rxn08942_c0)
   Phosphate + Maltohexaose ⇌ Glucose-1-phosphate + Maltopentaose  (cytosol)
   Genes: CDD19425.1

113. CDP-diacylglycerol synthetase (n-C14:1) (rxn08308_c0), EC 2.7.7.41
   1,2-ditetradec-7-enoyl-sn-glycerol 3-phosphate + CTP → CDP-1,2-ditetradec-7-enoylglycerol + PPi + H+  (cytosol)
   Genes: CDD19323.1

114. 5-methyl-3-hydroxy-hexanoyl-ACP hydro-lyase (rxn05386_c0), EC 4.2.1.0
   5-methyl-3-hydroxy-hexanoyl-ACP ⇌ 5-methyl-trans-hex-2-enoyl-ACP + H2O  (cytosol)
   Genes: CDD18981.1

115. 7-methyl-3-hydroxy-octanoyl-ACP hydro-lyase (rxn05390_c0), EC 4.2.1.0
   7-methyl-3-hydroxy-octanoyl-ACP ⇌ 7-methyl-trans-oct-2-enoyl-ACP + H2O  (cytosol)
   Genes: CDD18981.1

116. dihydroorotic acid (menaquinone-8) (rxn08336_c0), EC 1.3.3.1
   S-Dihydroorotate + Menaquinone 8 → Orotate + Menaquinol 8  (cytosol)
   Genes: CDD19356.1

117. ATP:L-selenomethione S-adenosyltransferase (rxn03264_c0), EC 2.5.1.6
   Selenomethionine + H2O + ATP → Se-Adenosylselenomethionine + Phosphate + PPi + H+  (cytosol)
   Genes: CDD16573.1

118. NAD kinase (dTTP) (rxn10060_c0), EC 2.7.1.23
   TTP + NAD → dTDP + NADP + H+  (cytosol)
   Genes: CDD15656.1

119. methionyl aminopeptidase (rxn12638_c0)
   gly-pro-L + H2O → L-Proline + Glycine  (cytosol)
   Genes: CDD19908.1

120. FACOAL150(anteiso) (rxn05248_c0), EC 6.2.1.3
   fa4 + ATP + CoA → fa4coa + PPi + AMP  (cytosol)
   Genes: CDD19545.1 or CDD15312.1 or CDD16815.1 or CDD16491.1

121. isotetradecanoyl-phosphatidate cytidylyltransferase (rxn10222_c0), EC 2.7.7.41
   1,2-diisotetradecanoyl-sn-glycerol 3-phosphate + CTP → PPi + H+ + CDP-1,2-diisotetradecanoylglycerol  (cytosol)
   Genes: CDD19323.1

122. 11-methyl-3-hydroxy-dodecanoyl-ACP hydro-lyase (rxn05398_c0), EC 4.2.1.0
   11-methyl-3-hydroxy-dodecanoyl-ACP ⇌ 11-methyl-trans-dodec-2-enoyl-ACP + H2O  (cytosol)
   Genes: CDD18981.1

123. guanylate kinase (GMP:dATP) (rxn09562_c0)
   H+ + dATP + GMP ⇌ GDP + dADP  (cytosol)
   Genes: CDD15934.1

124. RNA transcription (rxn13784_c0)
   → RNA transcription  (cytosol)
   Genes: (CDD19826.1 or CDD19828.1) and CDD18973.1 and (CDD19037.1 or CDD19114.1) and CDD19914.1 and (CDD19826.1 or CDD19828.1) and CDD16303.1

125. 3-hydroxyacyl-[acyl-carrier-protein] dehydratase (n-C12:1) (rxn07976_c0), EC 4.2.1.61
   (R)-3-hydroxy-cis-dodec-5-enoyl-[acyl-carrier protein] ⇌ trans-3-cis-5-dodecenoyl-[acyl-carrier protein] + H2O  (cytosol)
   Genes: CDD18981.1

126. murein D,D-carboxypeptidase (murein5p4p) (periplasm) (rxn08893_c0), EC 3.4.16.4
   two linked disacharide pentapeptide and tetrapeptide murein units (uncrosslinked, middle of chain) + H2O ⇌ D-Alanine + two linked disacharide tetrapeptide murein units (uncrosslinked, middle of chain)  (cytosol)
   Genes: CDD17019.1

127. murein D,D-carboxypeptidase (murein5px4p) (periplasm) (rxn08890_c0), EC 3.4.16.4
   two disacharide linked murein units, pentapeptide crosslinked tetrapeptide (A2pm->D-ala) (middle of chain) + H2O ⇌ D-Alanine + two disacharide linked murein units, tetrapeptide corsslinked tetrapeptide (A2pm->D-ala) (middle of chain)  (cytosol)
   Genes: CDD17019.1

128. murein D,D-endopeptidase (murein4px4p) (periplasm) (rxn08895_c0)
   two disacharide linked murein units, tetrapeptide corsslinked tetrapeptide (A2pm->D-ala) (middle of chain) + H2O ⇌ two linked disacharide tetrapeptide murein units (uncrosslinked, middle of chain)  (cytosol)
   Genes: CDD17019.1

129. CDP-diacylglycerol synthetase (n-C12:0) (rxn08306_c0), EC 2.7.7.41
   1,2-didodecanoyl-sn-glycerol 3-phosphate + CTP → CDP-1,2-didodecanoylglycerol + PPi + H+  (cytosol)
   Genes: CDD19323.1

130. 14-methyl-3-hydroxy-hexa-decanoyl-ACP hydro-lyase (rxn05381_c0), EC 4.2.1.0
   14-methyl-3-hydroxy-hexa-decanoyl-ACP ⇌ 14-methyl-trans-hexa-dec-2-enoyl-ACP + H2O  (cytosol)
   Genes: CDD18981.1

131. aldehyde dehydrogenase (aminoacetaldehyde, NAD) (rxn05735_c0)
   Aminoacetaldehyde + H2O + NAD → NADH + Glycine + 2 H+  (cytosol)
   Genes: CDD16139.1

132. aminopeptidase (rxn12643_c0), EC 3.4.13.18
   Ala-Leu + H2O → L-Leucine + L-Alanine  (cytosol)
   Genes: CDD19908.1

133. 15-methyl-3-hydroxy-hexa-decanoyl-ACP hydro-lyase (rxn05406_c0), EC 4.2.1.0
   15-methyl-3-hydroxy-hexa-decanoyl-ACP ⇌ 15-methyl-trans-hexa-dec-2-enoyl-ACP + H2O  (cytosol)
   Genes: CDD18981.1

134. FACOAL170(anteiso) (rxn05251_c0), EC 6.2.1.3
   fa12 + ATP + CoA → fa12coa + PPi + AMP  (cytosol)
   Genes: CDD19545.1 or CDD15312.1 or CDD16815.1 or CDD16491.1

135. Protein biosynthesis (rxn13782_c0)
   → Protein biosynthesis  (cytosol)
   Genes: (CDD16276.1 and CDD17559.1 and CDD16443.1 and CDD15302.1 and CDD18999.1 and CDD19833.1 and CDD19239.1 and CDD18555.1 and CDD19905.1 and CDD19903.1 and CDD17353.1 and CDD18144.1 and CDD19899.1 and CDD15234.1 and CDD15236.1 and CDD19911.1 and CDD17351.1 and CDD18104.1 and CDD19888.1 and CDD15235.1 and CDD19241.1 and CDD19746.1 and CDD17350.1 and CDD19235.1 and CDD19375.1 and CDD16170.1 and CDD19116.1 and CDD19893.1 and CDD15912.1 and CDD15303.1 and CDD18578.1 and CDD19237.1 and CDD19897.1 and CDD15250.1 and CDD19906.1 and CDD15268.1 and CDD19236.1 and CDD18985.1 and CDD15231.1 and CDD18071.1 and CDD19246.1 and CDD18074.1 and CDD19670.1 and CDD19891.1 and CDD19855.1 and CDD19835.1 and CDD19902.1 and CDD16495.1 and CDD19901.1 and CDD15301.1 and CDD19910.1 and CDD19744.1 and CDD15228.1 and CDD15473.1 and CDD19904.1 and CDD19915.1 and CDD19913.1 and CDD18531.1 and CDD18801.1 and CDD19743.1 and CDD19871.1 and CDD19912.1 and CDD19244.1 and CDD18554.1 and CDD19890.1 and CDD18556.1 and CDD19895.1) or CDD16284.1 or CDD19837.1 or CDD19830.1

136. dTDP-6-deoxy-L-mannose:NADP+ 4-oxidoreductase (rxn03269_c0), EC 1.1.1.133
   GDP-L-rhamnose + NADP ⇌ GDP-4-oxo-L-rhamnose + NADPH + H+  (cytosol)
   Genes: CDD15350.1

137. aldehyde dehydrogenase (glyoxylate, NAD) (rxn05734_c0)
   Glyoxalate + H2O + NAD ⇌ Oxalate + NADH + 2 H+  (cytosol)
   Genes: CDD16139.1

138. D-Mannitol-1-phosphate:NAD+ 5-oxidoreductase (rxn00546_c0), EC 1.1.1.17
   D-mannitol-1-phosphate + NAD ⇌ NADH + H+ + D-fructose-6-phosphate  (cytosol)
   Genes: CDD16480.1

139. D-mannose-6-phosphate aldose-ketose-isomerase (rxn00559_c0), EC 5.3.1.8
   D-mannose-6-phosphate ⇌ D-fructose-6-phosphate  (cytosol)
   Genes: CDD19751.1 or CDD17601.1

140. D-glucose-6-phosphate aldose-ketose-isomerase (rxn00558_c0), EC 5.3.1.9
   D-glucose-6-phosphate ⇌ D-fructose-6-phosphate  (cytosol)
   Genes: CDD16161.1

141. CDP-diacylglycerol synthetase (n-C16:1) (rxn08310_c0), EC 2.7.7.41
   1,2-dihexadec-9-enoyl-sn-glycerol 3-phosphate + CTP → PPi + H+ + CDP-1,2-dihexadec-9-enoylglycerol  (cytosol)
   Genes: CDD19323.1

142. anteisopentadecanoyl-phosphatidate cytidylyltransferase (rxn10224_c0), EC 2.7.7.41
   1,2-dianteisopentadecanoyl-sn-glycerol 3-phosphate + CTP → PPi + H+ + CDP-1,2-dianteisopentadecanoylglycerol  (cytosol)
   Genes: CDD19323.1

143. N-Acetyl-D-glucosamine(anhydrous)N-Acetylmuramyl-tripeptide amidase (rxn08073_c0)
   N-Acetyl-D-glucosamine(anhydrous)N-Acetylmuramyl-tripeptide + H2O ⇌ L-alanine-D-glutamate-meso-2,6-diaminoheptanedioate + N-Acetyl-D-glucosamine(anhydrous)N-Acetylmuramic acid  (cytosol)
   Genes: CDD19269.1

144. anhydrous-N-Acetylmuramyl-tripeptide amidase (rxn08123_c0)
   1,6-anhydrous-N-Acetylmuramyl-tripeptide + H2O ⇌ 1,6-anhydrous-N-Acetylmuramate + L-alanine-D-glutamate-meso-2,6-diaminoheptanedioate  (cytosol)
   Genes: CDD19269.1

145. anhydrous-N-Acetylmuramyl-tetrapeptide amidase (rxn08124_c0)
   1,6-anhydrous-N-Acetylmuramyl-tetrapeptide + H2O ⇌ L-alanine-D-glutamate-meso-2,6-diaminoheptanedioate-D-alanine + 1,6-anhydrous-N-Acetylmuramate  (cytosol)
   Genes: CDD19269.1

146. N-Acetyl-D-glucosamine(anhydrous)N-Acetylmuramyl-tetrapeptide amidase (rxn08076_c0)
   N-Acetyl-D-glucosamine(anhydrous)N-Acetylmuramyl-tetrapeptide + H2O ⇌ L-alanine-D-glutamate-meso-2,6-diaminoheptanedioate-D-alanine + N-Acetyl-D-glucosamine(anhydrous)N-Acetylmuramic acid  (cytosol)
   Genes: CDD19269.1

147. Lysophospholipase L2 (2-acylglycerophosphoglycerol, n-C14:1) (rxn08847_c0), EC 3.1.1.5
   2-Acyl-sn-glycero-3-phosphoglycerol tetradec-7-enoyl + H2O → H+ + Glycerophosphoglycerol + tetradecenoate  (cytosol)
   Genes: CDD18157.1

148. ATP:D-fructose 6-phosphotransferase (rxn00547_c0), EC 2.7.1.1, 2.7.1.4
   D-Fructose + ATP → ADP + H+ + D-fructose-6-phosphate  (cytosol)
   Genes: CDD18506.1

149. anteisoheptadecanoyl-phosphatidate cytidylyltransferase (rxn10221_c0), EC 2.7.7.41
   1,2-dianteisoheptadecanoyl-sn-glycerol 3-phosphate + CTP → PPi + H+ + CDP-1,2-dianteisoheptadecanoylglycerol  (cytosol)
   Genes: CDD19323.1

150. 3-hydroxyacyl-[acyl-carrier-protein] dehydratase (n-C18:0) (rxn07979_c0), EC 4.2.1.61
   R-3-Hydroxyoctadecanoyl-acyl-carrierprotein- ⇌ trans-octadec-2-enoyl-[acyl-carrier protein] + H2O  (cytosol)
   Genes: CDD18981.1

151. citrate oxaloacetate-lyase (forming acetate from the pro-S carboxymethyl group of citrate) (rxn00265_c0), EC 4.1.3.6
   Citrate ⇌ Acetate + Oxaloacetate  (cytosol)
   Genes: CDD18627.1 or CDD18624.1 or CDD18630.1

152. 10-methyl-3-hydroxy-dodecanoyl-ACP hydro-lyase (rxn05373_c0), EC 4.2.1.0
   10-methyl-3-hydroxy-dodecanoyl-ACP ⇌ 10-methyl-trans-dodec-2-enoyl-ACP + H2O  (cytosol)
   Genes: CDD18981.1

153. 3-Oxooctodecanoyl-ACP:malonyl-[acyl-carrier-protein] C-acyltransferase (decarboxylating) (rxn05460_c0), EC 2.3.1.0
   hexadecanoyl-acp + Malonyl-acyl-carrierprotein- → CO2 + ACP + 3-Oxooctodecanoyl-ACP  (cytosol)
   Genes: CDD17972.1 or CDD17998.1 or CDD18004.1 or CDD18980.1

154. 3-Hydroxyoctodecanoyl-ACP:NADP+ oxidoreductase (rxn05461_c0), EC 1.1.1.0
   3-Oxooctodecanoyl-ACP + NADPH + H+ ⇌ 3-Hydroxyoctodecanoyl-ACP + NADP  (cytosol)
   Genes: CDD19483.1

155. trans-Octodec-2-enoyl-ACP hydro-lyase (rxn05462_c0), EC 4.2.1.0
   3-Hydroxyoctodecanoyl-ACP ⇌ trans-Octodec-2-enoyl-ACP + H2O  (cytosol)
   Genes: CDD18981.1

156. Lysophospholipase L2 (2-acylglycerophosphoethanolamine, n-C14:1) (rxn08840_c0), EC 3.1.1.5
   2-Acyl-sn-glycero-3-phosphoethanolamine tetradec-7-enoyl + H2O → H+ + Glycerophosphoethanolamine + tetradecenoate  (cytosol)
   Genes: CDD18157.1

157. FACOAL140(ISO) (rxn05247_c0), EC 6.2.1.3
   fa1 + ATP + CoA → fa1coa + PPi + AMP  (cytosol)
   Genes: CDD19545.1 or CDD15312.1 or CDD16815.1 or CDD16491.1

158. CDP-diacylglycerol synthetase (n-C18:1) (rxn08312_c0), EC 2.7.7.41
   1,2-dioctadec-11-enoyl-sn-glycerol 3-phosphate + CTP → CDP-1,2-dioctadec-11-enoylglycerol + PPi + H+  (cytosol)
   Genes: CDD19323.1

159. CDP-diacylglycerol synthetase (n-C16:0) (rxn08309_c0), EC 2.7.7.41
   1,2-dihexadecanoyl-sn-glycerol 3-phosphate + CTP → CDP-1,2-dihexadecanoylglycerol + PPi + H+  (cytosol)
   Genes: CDD19323.1

160. FACOAL170(ISO) (rxn05252_c0), EC 6.2.1.3
   fa11 + ATP + CoA → fa11coa + PPi + AMP  (cytosol)
   Genes: CDD19545.1 or CDD15312.1 or CDD16815.1 or CDD16491.1

161. Lysophospholipase L1 (2-acylglycerophosphoethanolamine, n-C18:0) (periplasm) (rxn08808_c0), EC 3.1.1.5
   H2O + H+ + L-2-Lysophosphatidylethanolamine → Glycerophosphoethanolamine + ocdca  (cytosol)
   Genes: CDD18157.1

162. 4-methyl-3-hydroxy-hexanoyl-ACP hydro-lyase (rxn05361_c0), EC 4.2.1.0
   4-methyl-3-hydroxy-hexanoyl-ACP ⇌ 4-methyl-trans-hex-2-enoyl-ACP + H2O  (cytosol)
   Genes: CDD18981.1

163. FACOAL150(ISO) (rxn05249_c0), EC 6.2.1.3
   fa3 + ATP + CoA → fa3coa + PPi + AMP  (cytosol)
   Genes: CDD19545.1 or CDD15312.1 or CDD16815.1 or CDD16491.1

164. isopentadecanoyl-phosphatidate cytidylyltransferase (rxn10223_c0), EC 2.7.7.41
   1,2-diisopentadecanoyl-sn-glycerol 3-phosphate + CTP → PPi + H+ + CDP-1,2-diisopentadecanoylglycerol  (cytosol)
   Genes: CDD19323.1

165. Dihydrolipoamide:NAD+ oxidoreductase (rxn01241_c0), EC 1.8.1.4
   Dihydrolipoamide + NAD ⇌ Lipoamide + NADH + H+  (cytosol)
   Genes: CDD18432.1

166. Lysophospholipase L2 (2-acylglycerophosphotidate, n-C14:1) (rxn08819_c0), EC 3.1.1.5
   2-tetradec-7-enoyl-sn-glycerol 3-phosphate + H2O → 2 H+ + Glycerol-3-phosphate + tetradecenoate  (cytosol)
   Genes: CDD18157.1

167. murein D,D-endopeptidase (murein4px4px4p) (periplasm) (rxn08898_c0)
   three disacharide linked murein units (tetrapeptide crosslinked tetrapeptide (A2pm->D-ala) & tetrapeptide corsslinked tetrapeptide (A2pm->D-ala)) (middle of chain) + H2O ⇌ three disacharide linked murein units (tetrapeptide crosslinked tetrapeptide (A2pm->D-ala), one uncrosslinked tetrapaptide) (middle of chain)  (cytosol)
   Genes: CDD17019.1

168. adenylate kinase (Inorganic triphosphate) (rxn10052_c0)
   Triphosphate + AMP ⇌ ADP + PPi  (cytosol)
   Genes: CDD15368.1

169. 3-hydroxyacyl-[acyl-carrier-protein] dehydratase (n-C14:1) (rxn07977_c0), EC 4.2.1.61
   (R)-3-hydroxy-cis-myristol-7-eoyl-[acyl-carrier protein] ⇌ trans-3-cis-7-myristoleoyl-[acyl-carrier protein] + H2O  (cytosol)
   Genes: CDD18981.1

170. Acetamide amidohydrolase (rxn00231_c0), EC 3.5.1.4
   Acetamide + H2O → NH3 + Acetate  (cytosol)
   Genes: CDD19554.1

171. protein-dithiol:NADP+ oxidoreductase (rxn06526_c0), EC 1.8.1.8
   Protein dithiol + NADP ⇌ Protein disulfide + NADPH + H+  (cytosol)
   Genes: CDD17618.1

172. Cystathionine L-homocysteine-lyase (deaminating) (rxn00950_c0), EC 4.4.1.8
   Cystathionine + H2O → NH3 + Pyruvate + Homocysteine  (cytosol)
   Genes: CDD19106.1

173. pyruvate ferredoxin oxidoreductase (rxn05938_c0), EC 1.2.7.1
   Reducedferredoxin + CO2 + Acetyl-CoA + H+ ⇌ Oxidizedferredoxin + CoA + Pyruvate  (cytosol)
   Genes: CDD15341.1

174. pyruvate carboxylase (rxn11274_c0)
   H2O + ATP + CO2 + Pyruvate → ADP + Phosphate + Oxaloacetate + 2 H+  (cytosol)

175. 3-(indol-3-yl)pyruvate:ferredoxin oxidoreductase (decarboxylating,CoA-indole-acetylating) (rxn07193_c0), EC 1.2.7.8
   Indolepyruvate + CoA + Oxidizedferredoxin ⇌ S-2-(Indol-3-yl)acetyl-CoA + CO2 + Reducedferredoxin  (cytosol)
   Genes: CDD18283.1 or CDD18282.1

176. isoheptadecanoyl-phosphatidate cytidylyltransferase (rxn10220_c0), EC 2.7.7.41
   1,2-diisoheptadecanoyl-sn-glycerol 3-phosphate + CTP → PPi + H+ + CDP-1,2-diisoheptadecanoylglycerol  (cytosol)
   Genes: CDD19323.1

177. CDP-diacylglycerol synthetase (n-C14:0) (rxn08307_c0), EC 2.7.7.41
   1,2-ditetradecanoyl-sn-glycerol 3-phosphate + CTP → PPi + H+ + CDP-1,2-ditetradecanoylglycerol  (cytosol)
   Genes: CDD19323.1

178. Nucleoside triphosphate pyrophosphorylase (dttp) (rxn09014_c0), EC 3.6.1.-
   H2O + TTP → PPi + 2 H+ + dTMP  (cytosol)
   Genes: CDD16149.1

179. 4-(phosphonooxy)threonine:NAD oxidoreductase (rxn11663_c0), EC 1.1.1.262
   NAD + 4-(Phosphonooxy)-threonine → NADH + CO2 + 3-Amino-2-oxopropyl phosphate  (cytosol)
   Genes: CDD15352.1

180. rxn04132 (rxn04132_c0)
   5-Hydroxyisourate + H2O → CO2 + H+ + (R)-Allantoin  (cytosol)

181. rxn04133 (rxn04133_c0)
   H2O + 5-Hydroxyisourate → Allantoin + CO2 + H+  (cytosol)

182. RXN-13329 (rxn23589_c0)
   NH3 + Glyoxalate → Iminoglycine + H2O  (cytosol)

183. rxn12008 (rxn12008_c0), EC 2.5.1.-
   all-trans-Heptaprenyl diphosphate + Isopentenyldiphosphate → PPi + H+ + Farnesylfarnesylgeraniol  (cytosol)

184. O-Succinylbenzoyl-CoA 1,4-dihydroxy-2-naphthoate-lyase (rxn02898_c0), EC 4.1.3.36
   Succinylbenzoyl-CoA → CoA + 1-4-Dihydroxy-2-naphthoate  (cytosol)

185. LPS heptose kinase I (LPS core synthesis) (rxn08708_c0)
   heptosyl-heptosyl-kdo2-lipidA + ATP → phospho-heptosyl-heptosyl-kdo2-lipidA + ADP + 4 H+  (cytosol)

186. heptosyltransferase III (LPS core synthesis) (rxn08712_c0)
   ADP-L-glycero-D-manno-heptose + phospho-heptosyl-heptosyl-kdo2-lipidA → ADP + heptosyl-phospho-heptosyl-heptosyl-kdo2-lipidA  (cytosol)

187. LPS heptose kinase II (LPS core synthesis) (rxn08709_c0)
   heptosyl-phospho-heptosyl-heptosyl-kdo2-lipidA + ATP → phospho-heptosyl-phospho-heptosyl-heptosyl-kdo2-lipidA + ADP + H+  (cytosol)

188. 3-deoxy-D-manno-octulosonic acid transferase III (LPS core biosynthesis) (rxn08954_c0)
   CMP-KDO + phospho-heptosyl-phospho-heptosyl-heptosyl-kdo2-lipidA → CMP + H+ + kdo-phospho-heptosyl-phospho-heptosyl-heptosyl-kdo2-lipidA  (cytosol)

189. rhamnosyltransferase I (LPS core biosynthesis) (rxn09225_c0)
   kdo-phospho-heptosyl-phospho-heptosyl-heptosyl-kdo2-lipidA + 4 H+ + dTDP-rhamnose → inner core oligosaccharide lipid A + dTDP  (cytosol)

190. glucosyltransferase I (LPS core synthesis) (rxn08618_c0)
   UDP-glucose + inner core oligosaccharide lipid A → UDP + 4 H+ + glucosyl-inner core oligosaccharide lipid A  (cytosol)

191. galactosyltransferase I (LPS core synthesis) (rxn08583_c0)
   glucosyl-inner core oligosaccharide lipid A + UDP-glucose → galactosyl-glucosyl-inner core oligosaccharide lipid A + UDP  (cytosol)

192. glucosyltransferase II (LPS core synthesis) (rxn08619_c0)
   UDP-glucose + galactosyl-glucosyl-inner core oligosaccharide lipid A → UDP + glucosyl-galactosyl-glucosyl-inner core oligosaccharide lipid A  (cytosol)

193. glucosyltransferase III (LPS core synthesis) (rxn08620_c0)
   glucosyl-galactosyl-glucosyl-inner core oligosaccharide lipid A + UDP-glucose → UDP + glucosyl-glucosyl-galactosyl-glucosyl-inner core oligosaccharide lipid A  (cytosol)

194. heptosyltransferase IV (LPS core synthesis) (rxn08713_c0)
   glucosyl-glucosyl-galactosyl-glucosyl-inner core oligosaccharide lipid A + ADP-L-glycero-D-manno-heptose → ADP + core oligosaccharide lipid A  (cytosol)

195. Ferrocytochrome-c:oxygen oxidoreductase (rxn00058_c0), EC 1.7.2.1, 1.9.3.1
   4 Cytochrome c2+ + O2 + 4 H+ → 4 Cytochrome c3+ + 2 H2O  (cytosol)

196. Biotin synthase (rxn12868_c0)
   H2S + Dethiobiotin + H2O + ATP + 2 NAD → 2 NADH + PPi + AMP + 3 H+ + BIOT  (cytosol)

197. fumarate reductase (rxn08528_c0), EC 1.3.99.1
   Fumarate + 2-Demethylmenaquinol 8 → Succinate + 2-Demethylmenaquinone 8  (cytosol)

198. diacylglycerol kinase (n-C18:0) (rxn08299_c0), EC 2.7.1.107
   1,2-Diacyl-sn-glycerol dioctadecanoyl + ATP → ADP + 1,2-dioctadecanoyl-sn-glycerol 3-phosphate  (cytosol)

199. CDP-diacylglycerol synthetase (n-C18:0) (rxn08311_c0), EC 2.7.7.41
   1,2-dioctadecanoyl-sn-glycerol 3-phosphate + CTP → CDP-1,2-dioctadecanoylglycerol + PPi + H+  (cytosol)
   Genes: CDD19323.1

200. Adenosine 3',5'-bisphosphate 3'-phosphohydrolase (rxn00137_c0), EC 3.1.3.7
   H2O + Adenosine 3-5-bisphosphate → Phosphate + AMP  (cytosol)

201. Thiosulfate:ferricytochrome-c oxidoreductase (rxn00023_c0), EC 1.8.2.2
   2 H+ + 2 Cytochrome c2+ + Tetrathionate → 2 H2S2O3 + 2 Cytochrome c3+  (cytosol)

202. CYSTATHIONASE-RXN (rxn19346_c0)
   (2R)-2-azaniumyl-4-{[(2R)-2-azaniumyl-2-carboxylatoethyl]sulfanyl}butanoate + H2O → L-Cysteine + L-Homoserine  (cytosol)

203. RXN-7678 (rxn30917_c0)
   NADP + Chlorophyll b → NADPH + O2 + 7(1)-Hydroxychlorophyll a  (cytosol)